# De Novo Triacylglycerol Biosynthesis TG(14:0/20:4(8Z,11Z,14Z,17Z)/20:4(8Z,11Z,14Z,17Z)) (SMP0064271, PW065281)

Organism: Mus musculus
Category: Metabolic
Propagated by homology from PW017713

## Reactions and transport
1. NADH + Dihydroxyacetone phosphate + Hydrogen Ion => NAD + Glycerol 3-phosphate; catalyst: Glycerol-3-phosphate dehydrogenase [NAD(+)], cytoplasmic (Gpd1)
2. Tetradecanoyl-CoA + Glycerol 3-phosphate => Coenzyme A + LPA(14:0/0:0); catalyst: Glycerol-3-phosphate acyltransferase 1, mitochondrial (Gpam)
3. Transport: LPA(14:0/0:0) [Mitochondrial Outer Membrane] => LPA(14:0/0:0) [Endoplasmic Reticulum Membrane]
4. LPA(14:0/0:0) + Eicosatetraenoyl-CoA => Coenzyme A + PA(14:0/20:4(8Z,11Z,14Z,17Z)); catalyst: 1-acyl-sn-glycerol-3-phosphate acyltransferase beta (Agpat2)
5. Water + PA(14:0/20:4(8Z,11Z,14Z,17Z)) => DG(14:0/20:4(8Z,11Z,14Z,17Z)/0:0) + Phosphate; catalyst: Phosphatidate phosphatase LPIN1 (Lpin1)
6. DG(14:0/20:4(8Z,11Z,14Z,17Z)/0:0) + Eicosatetraenoyl-CoA => Coenzyme A + TG(14:0/20:4(8Z,11Z,14Z,17Z)/20:4(8Z,11Z,14Z,17Z)); catalyst: Diacylglycerol O-acyltransferase 1 (Dgat1)

## Linked pathways
Glycolysis via Dihydroxyacetone phosphate

## Proteins
Diacylglycerol O-acyltransferase 1 (Dgat1, Q9Z2A7); Glycerol-3-phosphate acyltransferase 1, mitochondrial (Gpam, Q61586); Phosphatidate phosphatase LPIN1 (Lpin1, Q91ZP3); 1-acyl-sn-glycerol-3-phosphate acyltransferase beta (Agpat2, Q8K3K7); Glycerol-3-phosphate dehydrogenase [NAD(+)], cytoplasmic (Gpd1, P13707)

## Metabolites
Coenzyme A; DG(14:0/20:4(8Z,11Z,14Z,17Z)/0:0); Dihydroxyacetone phosphate; Eicosatetraenoyl-CoA; Glycerol 3-phosphate; Hydrogen Ion; LPA(14:0/0:0); NAD; NADH; PA(14:0/20:4(8Z,11Z,14Z,17Z)); Phosphate; TG(14:0/20:4(8Z,11Z,14Z,17Z)/20:4(8Z,11Z,14Z,17Z)); Tetradecanoyl-CoA; Water

## Description
A triglyceride (TG, triacylglycerol, TAG, or triacylglyceride) is an ester derived from glycerol and three fatty acids. Triglycerides are the main constituents of body fat in humans and other animals, as well as vegetable fat. They are also present in the blood to enable the bidirectional transference of adipose fat and blood glucose from the liver, and are a major component of human skin oils (Wikipedia). De novo biosynthesis of triglycerides is also known as the phosphatidic acid pathway, and it is mainly associated with the liver and adipose tissue. All membrane-localized enzymes are coloured dark green in the image. First, dihydroxyacetone phosphate (or glycerone phosphate) from glycolysis is used by the cytosolic enzyme glycerol-3-phosphate dehydrogenase [NAD(+)] to synthesize sn-glycerol 3-phosphate. Second, the mitochondrial outer membrane enzyme glycerol-3-phosphate acyltransferase esterifies an acyl-group to the sn-1 position of sn-glycerol 3-phosphate to form 1-acyl-sn-glycerol 3-phosphate (lysophosphatidic acid or LPA). The next three steps are localized to the endoplasmic reticulum membrane. The enzyme 1-acyl-sn-glycerol-3-phosphate acyltransferase converts LPA into phosphatidic acid (1,2-diacyl-sn-glycerol 3-phosphate) by esterifying an acyl-group to the sn-2 position of the glycerol backbone. Next, magnesium-dependent phosphatidate phosphatase catalyzes the conversion of phosphatidic acid into diacylglycerol. Last, the enzyme diacylglycerol O-acyltransferase synthesizes triacylglycerol from diacylglycerol and a fatty acyl-CoA.

## References
PMID 8944226